Metabolite Repair in an organism or community that the file does not name
Subsystem of M1_S149.asm1 (Gibbons-Lab/2023_cdiff_venturelli), a genome-scale metabolic model of an organism or community that the file does not name. It holds 6 reactions and 1 gene.
The model file names no subsystems; reactions are grouped by the subsystem or pathway that their identifiers have in BiGG, VMH, KEGG or MetaCyc, so a group may be only a fragment of its pathway.

reaction | equation | compartment | EC | gene rule | PMID
NADHHR: NADH hydratase | H2O + NADH → (R)-NADHX | cytosol | - | none (spontaneous) | -
NADHXE: NADHX epimerase | Adenosine 5'-(3-{5-[(2S)-5-carbamoyl-2-hydroxy-3,4-dihydropyridin-1-yl]-5-deoxy-?-D-ribofuranosyl} dihydrogen diphosphate) ⇌ (R)-NADHX | cytosol | - | M1_S149_k141_94_2 | -
NADHXD: NADHX dehydratase | ADP + Adenosine 5'-(3-{5-[(2S)-5-carbamoyl-2-hydroxy-3,4-dihydropyridin-1-yl]-5-deoxy-?-D-ribofuranosyl} dihydrogen diphosphate) → AMP + H+ + NADH + Phosphate | cytosol | - | M1_S149_k141_94_2 | -
NADPHHR: NADPH hydratase | H2O + NADPH → (R)-NADPHX | cytosol | - | none (spontaneous) | -
NADPHXE: NADPHX epimerase | (R)-NADPHX ⇌ (S)-NADPHX | cytosol | - | M1_S149_k141_94_2 | -
NADPHXD: NADPHX dehydratase | ADP + (S)-NADPHX → AMP + H+ + NADPH + Phosphate | cytosol | - | M1_S149_k141_94_2 | -